Organism: Rattus norvegicus
Category: Metabolic

## Summary
A triglyceride (TG, triacylglycerol, TAG, or triacylglyceride) is an ester derived from glycerol and three fatty acids. Triglycerides are the main constituents of body fat in humans and other animals, as well as vegetable fat. They are also present in the blood to enable the bidirectional transference of adipose fat and blood glucose from the liver, and are a major component of human skin oils (Wikipedia). De novo biosynthesis of triglycerides is also known as the phosphatidic acid pathway, and it is mainly associated with the liver and adipose tissue. All membrane-localized enzymes are coloured dark green in the image. First, dihydroxyacetone phosphate (or glycerone phosphate) from glycolysis is used by the cytosolic enzyme glycerol-3-phosphate dehydrogenase [NAD(+)] to synthesize sn-glycerol 3-phosphate. Second, the mitochondrial outer membrane enzyme glycerol-3-phosphate acyltransferase esterifies an acyl-group to the sn-1 position of sn-glycerol 3-phosphate to form 1-acyl-sn-glycerol 3-phosphate (lysophosphatidic acid or LPA). The next three steps are localized to the endoplasmic reticulum membrane. The enzyme 1-acyl-sn-glycerol-3-phosphate acyltransferase converts LPA into phosphatidic acid (1,2-diacyl-sn-glycerol 3-phosphate) by esterifying an acyl-group to the sn-2 position of the glycerol backbone. Next, magnesium-dependent phosphatidate phosphatase catalyzes the conversion of phosphatidic acid into diacylglycerol. Last, the enzyme diacylglycerol O-acyltransferase synthesizes triacylglycerol from diacylglycerol and a fatty acyl-CoA.

## Steps
1. NADH + Dihydroxyacetone phosphate + Hydrogen Ion => NAD + Glycerol 3-phosphate; catalysed by Glycerol-3-phosphate dehydrogenase [NAD(+)], cytoplasmic (Gpd1l)
2. Glycerol 3-phosphate + Erucoyl-CoA => Coenzyme A + LPA(22:1(13Z)/0:0); catalysed by Glycerol-3-phosphate acyltransferase 2, mitochondrial (Gpat2)
3. Transport: LPA(22:1(13Z)/0:0) [Mitochondrial Outer Membrane] => LPA(22:1(13Z)/0:0) [Endoplasmic Reticulum Membrane]
4. LPA(22:1(13Z)/0:0) + Tetracosanoyl-CoA => Coenzyme A + PA(22:1(13Z)/24:0); catalysed by 1-acylglycerol-3-phosphate O-acyltransferase 1
5. Water + PA(22:1(13Z)/24:0) => DG(22:1(13Z)/24:0/0:0) + Phosphate; catalysed by Lipin 2
6. DG(22:1(13Z)/24:0/0:0) + Nervonoyl-CoA => Coenzyme A + TG(22:1(13Z)/24:0/24:1(15Z)); catalysed by Diacylglycerol O-acyltransferase (Dgat1)

## Linked pathways
Glycolysis via Dihydroxyacetone phosphate

## Proteins
Glycerol-3-phosphate dehydrogenase [NAD(+)] (Gpd1l, D3ZAP9); Glycerol-3-phosphate acyltransferase 2, mitochondrial (Gpat2, D3ZI76); 1-acylglycerol-3-phosphate O-acyltransferase 1; Lipin 2; Diacylglycerol O-acyltransferase 1 (Dgat1, Q9ERM3)

## Metabolites
Coenzyme A; DG(22:1(13Z)/24:0/0:0); Dihydroxyacetone phosphate; Erucoyl-CoA; Glycerol 3-phosphate; Hydrogen Ion; LPA(22:1(13Z)/0:0); NAD; NADH; Nervonoyl-CoA; PA(22:1(13Z)/24:0); Phosphate; TG(22:1(13Z)/24:0/24:1(15Z)); Tetracosanoyl-CoA; Water

Pathway: De Novo Triacylglycerol Biosynthesis TG(22:1(13Z)/24:0/24:1(15Z)) (SMP0092339, PW093360)